oleate biosynthesis IV (anaerobic) in an organism or community that the file does not name
Subsystem of GCA_030296915.1 (dienerlab/2026_strain_course), a genome-scale metabolic model of an organism or community that the file does not name. It holds 75 reactions and 5 genes.

1. Dodecanoyl-[acyl-carrier protein]:malonyl-CoA C-acyltransferase(decarboxylating, oxoacyl- and enoyl-reducing), EC 1.3.1.9
   H+ + NADH + (2E)-Dodecenoyl-[acp] -> NAD + Dodecanoyl-ACP  (cytosol)
   Genes: AP028031_1_1612 or AP028031_1_379

2. dodecanoyl-[acyl-carrier-protein]:malonyl-[acyl-carrier-protein] C-acyltransferase (decarboxylating), EC 2.3.1.179, 2.3.1.41
   H+ + Dodecanoyl-ACP + Malonyl-acyl-carrierprotein- -> CO2 + 3-oxotetradecanoyl-acp + ACP  (cytosol)
   Genes: AP028031_1_2393 or AP028031_1_2394 or AP028031_1_379 or AP028031_1_973

3. (3R)-3-Hydroxytetradecanoyl-[acyl-carrier-protein]:NADP+ oxidoreductase, EC 1.1.1.100
   NADP + HMA <-> H+ + NADPH + 3-oxotetradecanoyl-acp  (cytosol)
   Genes: AP028031_1_2394 or AP028031_1_379

4. (3R)-3-Hydroxybutanoyl-[acyl-carrier-protein] hydro-lyase, EC 4.2.1.59
   (R)-3-Hydroxybutanoyl-[acyl-carrier protein] -> H2O + But-2-enoyl-[acyl-carrier protein]  (cytosol)

5. Butyryl-[acyl-carrier protein]:malonyl-CoA C-acyltransferase(decarboxylating, oxoacyl- and enoyl-reducing), EC 1.3.1.9
   H+ + NADH + But-2-enoyl-[acyl-carrier protein] -> NAD + Butyryl-ACP  (cytosol)
   Genes: AP028031_1_1612 or AP028031_1_379

6. butyryl-[acyl-carrier protein]:malonyl-[acyl-carrier-protein] C-acyltransferase (decarboxylating), EC 2.3.1.179, 2.3.1.41
   H+ + Butyryl-ACP + Malonyl-acyl-carrierprotein- -> CO2 + 3-Oxohexanoyl-[acp] + ACP  (cytosol)
   Genes: AP028031_1_2393 or AP028031_1_2394 or AP028031_1_379 or AP028031_1_973

7. (3R)-3-Hydroxyhexanoyl-[acyl-carrier-protein]:NADP+ oxidoreductase, EC 1.1.1.100
   NADP + D-3-Hydroxyhexanoyl-[acp] <-> H+ + NADPH + 3-Oxohexanoyl-[acp]  (cytosol)
   Genes: AP028031_1_2394 or AP028031_1_379

8. 3-hydroxyacyl-[acyl-carrier-protein] dehydratase (n-C4:0), EC 4.2.1.59
   (R)-3-Hydroxyacyl-[acyl-carrier protein] <-> H2O + But-2-enoyl-[acyl-carrier protein]  (cytosol)

9. (3R)-3-Hydroxybutanoyl-[acyl-carrier-protein] hydro-lyase, EC 2.3.1.85, 2.3.1.86
   D-3-Hydroxyhexanoyl-[acp] <-> H2O + (2E)-Hexenoyl-[acp]  (cytosol)
   Genes: AP028031_1_2394 or AP028031_1_379

10. Hexanoyl-[acyl-carrier protein]:malonyl-CoA C-acyltransferase(decarboxylating, oxoacyl- and enoyl-reducing), EC 1.3.1.9
   H+ + NADH + (2E)-Hexenoyl-[acp] -> NAD + Hexanoyl-ACP  (cytosol)
   Genes: AP028031_1_1612 or AP028031_1_379

11. hexanoyl-[acyl-carrier protein]:malonyl-[acyl-carrier-protein] C-acyltransferase (decarboxylating), EC 2.3.1.179, 2.3.1.41
   H+ + Hexanoyl-ACP + Malonyl-acyl-carrierprotein- -> CO2 + 3-oxooctanoyl-acp + ACP  (cytosol)
   Genes: AP028031_1_2393 or AP028031_1_2394 or AP028031_1_379 or AP028031_1_973

12. (3R)-3-Hydroxyoctanoyl-[acyl-carrier-protein]:NADP+ oxidoreductase, EC 1.1.1.100
   NADP + (R)-3-Hydroxyoctanoyl-[acyl-carrier protein] <-> H+ + NADPH + 3-oxooctanoyl-acp  (cytosol)
   Genes: AP028031_1_2394 or AP028031_1_379

13. (3R)-3-Hydroxypalmitoyl-[acyl-carrier-protein] hydro-lyase, EC 2.3.1.85, 2.3.1.86
   R-3-hydroxypalmitoyl-acyl-carrierprotein- <-> H2O + (2E)-Hexadecenoyl-[acp]  (cytosol)
   Genes: AP028031_1_2394 or AP028031_1_379

14. Hexadecanoyl-[acyl-carrier protein]:malonyl-CoA C-acyltransferase(decarboxylating, oxoacyl- and enoyl-reducing), EC 1.3.1.9
   H+ + NADH + (2E)-Hexadecenoyl-[acp] -> NAD + hexadecanoyl-acp  (cytosol)
   Genes: AP028031_1_1612 or AP028031_1_379

15. trans hexadecenoyl-[acp] reductase, EC 1.3.1.9
   H+ + NADH + (2E)-Hexadecenoyl-[acp] -> NAD + Palmitoyl-ACP  (cytosol)
   Genes: AP028031_1_1612

16. 3-oxoacyl-[acyl-carrier-protein] synthase (n-C18:0), EC 2.3.1.179, 2.3.1.41
   H+ + Malonyl-acyl-carrierprotein- + Palmitoyl-ACP -> CO2 + ACP + 3-Oxooctadecanoyl-[acyl-carrier protein]  (cytosol)
   Genes: AP028031_1_2393

17. 3-oxoacyl-[acyl-carrier-protein] reductase (n-C18:0), EC 1.1.1.100
   H+ + NADPH + 3-Oxooctadecanoyl-[acyl-carrier protein] <-> NADP + R-3-Hydroxyoctadecanoyl-acyl-carrierprotein-  (cytosol)
   Genes: AP028031_1_2394

18. 3-hydroxyacyl-[acyl-carrier-protein] dehydratase (n-C18:0), EC 4.2.1.59
   R-3-Hydroxyoctadecanoyl-acyl-carrierprotein- -> H2O + trans-octadec-2-enoyl-[acyl-carrier protein]  (cytosol)

19. (3R)-3-Hydroxybutanoyl-[acyl-carrier-protein] hydro-lyase, EC 2.3.1.85, 2.3.1.86
   (R)-3-Hydroxyoctanoyl-[acyl-carrier protein] -> H2O + (2E)-Octenoyl-[acp]  (cytosol)
   Genes: AP028031_1_2394 or AP028031_1_379

20. Octanoyl-[acyl-carrier protein]:malonyl-CoA C-acyltransferase(decarboxylating, oxoacyl- and enoyl-reducing), EC 1.3.1.9
   H+ + NADH + (2E)-Octenoyl-[acp] -> NAD + Octanoyl-ACP  (cytosol)
   Genes: AP028031_1_1612 or AP028031_1_379

21. Octanoyl-[acyl-carrier protein]:malonyl-[acyl-carrier-protein] C-acyltransferase (decarboxylating), EC 2.3.1.179, 2.3.1.41
   H+ + Octanoyl-ACP + Malonyl-acyl-carrierprotein- -> CO2 + 3-oxodecanoyl-acp + ACP  (cytosol)
   Genes: AP028031_1_2393 or AP028031_1_2394 or AP028031_1_379 or AP028031_1_973

22. (3R)-3-Hydroxydecanoyl-[acyl-carrier-protein]:NADP+ oxidoreductase, EC 1.1.1.100
   H+ + NADPH + 3-oxodecanoyl-acp -> NADP + (R)-3-Hydroxydecanoyl-[acyl-carrier protein]  (cytosol)
   Genes: AP028031_1_2394 or AP028031_1_379

23. (3R)-3-Hydroxybutanoyl-[acyl-carrier-protein] hydro-lyase, EC 2.3.1.85, 2.3.1.86
   (R)-3-Hydroxydecanoyl-[acyl-carrier protein] <-> H2O + (2E)-Decenoyl-[acp]  (cytosol)
   Genes: AP028031_1_2394 or AP028031_1_379

24. Decanoyl-[acyl-carrier protein]:malonyl-CoA C-acyltransferase(decarboxylating, oxoacyl- and enoyl-reducing), EC 1.3.1.9
   H+ + NADH + (2E)-Decenoyl-[acp] -> NAD + Decanoyl-ACP  (cytosol)
   Genes: AP028031_1_1612 or AP028031_1_379

25. Decanoyl-[acyl-carrier protein]:malonyl-[acyl-carrier-protein] C-acyltransferase (decarboxylating), EC 2.3.1.179, 2.3.1.41
   H+ + Decanoyl-ACP + Malonyl-acyl-carrierprotein- -> CO2 + 3-oxododecanoyl-acp + ACP  (cytosol)
   Genes: AP028031_1_2393 or AP028031_1_2394 or AP028031_1_379 or AP028031_1_973

26. (3R)-3-Hydroxydodecanoyl-[acyl-carrier-protein]:NADP+ oxidoreductase, EC 1.1.1.100
   NADP + D-3-Hydroxydodecanoyl-[acp] <-> H+ + NADPH + 3-oxododecanoyl-acp  (cytosol)
   Genes: AP028031_1_2394 or AP028031_1_379

27. (3R)-3-Hydroxypalmitoyl-[acyl-carrier-protein] hydro-lyase, EC 2.3.1.85, 2.3.1.86
   HMA <-> H2O + (2E)-Tetradecenoyl-[acp]  (cytosol)
   Genes: AP028031_1_2394 or AP028031_1_379

28. Tetradecanoyl-[acyl-carrier protein]:malonyl-CoA C-acyltransferase(decarboxylating, oxoacyl- and enoyl-reducing), EC 1.3.1.9
   H+ + NADH + (2E)-Tetradecenoyl-[acp] -> NAD + Myristoyl-ACP  (cytosol)
   Genes: AP028031_1_1612 or AP028031_1_379

29. Tetradecanoyl-[acyl-carrier protein]:malonyl-[acyl-carrier-protein] C-acyltransferase (decarboxylating), EC 2.3.1.179, 2.3.1.41
   H+ + Myristoyl-ACP + Malonyl-acyl-carrierprotein- -> CO2 + 3-oxohexadecanoyl-acp + ACP  (cytosol)
   Genes: AP028031_1_2393 or AP028031_1_2394 or AP028031_1_379 or AP028031_1_973

30. (3R)-3-Hydroxypalmitoyl-[acyl-carrier-protein]:NADP+ oxidoreductase, EC 1.1.1.100
   NADP + R-3-hydroxypalmitoyl-acyl-carrierprotein- <-> H+ + NADPH + 3-oxohexadecanoyl-acp  (cytosol)
   Genes: AP028031_1_2394 or AP028031_1_379

31. (3R)-3-Hydroxybutanoyl-[acyl-carrier protein]:NADP+ oxidoreductase, EC 1.1.1.100
   NADP + (R)-3-Hydroxybutanoyl-[acyl-carrier protein] <-> H+ + NADPH + Acetoacetyl-ACP  (cytosol)
   Genes: AP028031_1_2394 or AP028031_1_379

32. Acyl-[acyl-carrier-protein]:malonyl-[acyl-carrier-protein] C-acyltransferase (decarboxylating), EC 2.3.1.179, 2.3.1.41
   H+ + Malonyl-acyl-carrierprotein- + Acetyl-ACP -> CO2 + Acetoacetyl-ACP + ACP  (cytosol)
   Genes: AP028031_1_2393 or AP028031_1_2394 or AP028031_1_379 or AP028031_1_973

33. 4-methyl-3-oxo-hexanoyl-ACP:NADP+ oxidoreductase, EC 1.1.1.100
   H+ + NADPH + 4-methyl-3-oxo-hexanoyl-ACP <-> NADP + 4-methyl-3-hydroxy-hexanoyl-ACP  (cytosol)
   Genes: AP028031_1_2394

34. 6-methyl-3-oxo-octanoyl-ACP:NADP+ oxidoreductase, EC 1.1.1.100
   H+ + NADPH + 6-methyl-3-oxo-octanoyl-ACP <-> NADP + 6-methyl-3-hydroxy-octanoyl-ACP  (cytosol)
   Genes: AP028031_1_2394

35. 8-methyl-3-oxo-decanoyl-ACP:NADP+ oxidoreductase, EC 1.1.1.100
   H+ + NADPH + 8-methyl-3-oxo-decanoyl-ACP <-> NADP + 8-methyl-3-hydroxy-decanoyl-ACP  (cytosol)
   Genes: AP028031_1_2394

36. 10-methyl-3-oxo-dodecanoyl-ACP:NADP+ oxidoreductase, EC 1.1.1.100
   H+ + NADPH + 10-methyl-3-oxo-dodecanoyl-ACP <-> NADP + 10-methyl-3-hydroxy-dodecanoyl-ACP  (cytosol)
   Genes: AP028031_1_2394

37. 12-methyl-3-oxo-tetra-decanoyl-ACP:NADP+ oxidoreductase, EC 1.1.1.100
   H+ + NADPH + 12-methyl-3-oxo-tetra-decanoyl-ACP <-> NADP + 12-methyl-3-hydroxy-tetra-decanoyl-ACP  (cytosol)
   Genes: AP028031_1_2394

38. 14-methyl-3-oxo-hexa-decanoyl-ACP:NADP+ oxidoreductase, EC 1.1.1.100
   H+ + NADPH + 14-methyl-3-oxo-hexa-decanoyl-ACP <-> NADP + 14-methyl-3-hydroxy-hexa-decanoyl-ACP  (cytosol)
   Genes: AP028031_1_2394

39. 5-methyl-3-oxo-hexanoyl-ACP:NADP+ oxidoreductase, EC 1.1.1.100
   H+ + NADPH + 5-methyl-3-oxo-hexanoyl-ACP <-> NADP + 5-methyl-3-hydroxy-hexanoyl-ACP  (cytosol)
   Genes: AP028031_1_2394

40. 7-methyl-3-oxo-octanoyl-ACP:NADP+ oxidoreductase, EC 1.1.1.100
   H+ + NADPH + 7-methyl-3-oxo-octanoyl-ACP <-> NADP + 7-methyl-3-hydroxy-octanoyl-ACP  (cytosol)
   Genes: AP028031_1_2394

41. 9-methyl-3-oxo-decanoyl-ACP:NADP+ oxidoreductase, EC 1.1.1.100
   H+ + NADPH + 9-methyl-3-oxo-decanoyl-ACP <-> NADP + 9-methyl-3-hydroxy-decanoyl-ACP  (cytosol)
   Genes: AP028031_1_2394

42. 11-methyl-3-oxo-dodecanoyl-ACP:NADP+ oxidoreductase, EC 1.1.1.100
   H+ + NADPH + 11-methyl-3-oxo-dodecanoyl-ACP <-> NADP + 11-methyl-3-hydroxy-dodecanoyl-ACP  (cytosol)
   Genes: AP028031_1_2394

43. 13-methyl-3-oxo-tetra-decanoyl-ACP:NADP+ oxidoreductase, EC 1.1.1.100
   H+ + NADPH + 13-methyl-3-oxo-tetra-decanoyl-ACP <-> NADP + 13-methyl-3-hydroxy-tetra-decanoyl-ACP  (cytosol)
   Genes: AP028031_1_2394

44. 15-methyl-3-oxo-hexa-decanoyl-ACP:NADP+ oxidoreductase, EC 1.1.1.100
   H+ + NADPH + 15-methyl-3-oxo-hexa-decanoyl-ACP <-> NADP + 15-methyl-3-hydroxy-hexa-decanoyl-ACP  (cytosol)
   Genes: AP028031_1_2394

45. 4-methyl-3-oxo-pentanoyl-ACP:NADP+ oxidoreductase, EC 1.1.1.100
   H+ + NADPH + 4-methyl-3-oxo-pentanoyl-ACP <-> NADP + 4-methyl-3-hydroxy-pentanoyl-ACP  (cytosol)
   Genes: AP028031_1_2394

46. 6-methyl-3-oxo-heptanoyl-ACP:NADP+ oxidoreductase, EC 1.1.1.100
   H+ + NADPH + 6-methyl-3-oxo-heptanoyl-ACP <-> NADP + 6-methyl-3-hydroxy-heptanoyl-ACP  (cytosol)
   Genes: AP028031_1_2394

47. 8-methyl-3-oxo-nonanoyl-ACP:NADP+ oxidoreductase, EC 1.1.1.100
   H+ + NADPH + 8-methyl-3-oxo-nonanoyl-ACP <-> NADP + 8-methyl-3-hydroxy-nonanoyl-ACP  (cytosol)
   Genes: AP028031_1_2394

48. 10-methyl-3-oxo-undecanoyl-ACP:NADP+ oxidoreductase, EC 1.1.1.100
   H+ + NADPH + 10-methyl-3-oxo-undecanoyl-ACP <-> NADP + 10-methyl-3-hydroxy-undecanoyl-ACP  (cytosol)
   Genes: AP028031_1_2394

49. 12-methyl-3-oxo-tridecanoyl-ACP:NADP+ oxidoreductase, EC 1.1.1.100
   H+ + NADPH + 12-methyl-3-oxo-tridecanoyl-ACP <-> NADP + 12-methyl-3-hydroxy-tridecanoyl-ACP  (cytosol)
   Genes: AP028031_1_2394

50. 14-methyl-3-oxo-pentadecanoyl-ACP:NADP+ oxidoreductase, EC 1.1.1.100
   H+ + NADPH + 14-methyl-3-oxo-pentadecanoyl-ACP <-> NADP + 14-methyl-3-hydroxy-pentadecanoyl-ACP  (cytosol)
   Genes: AP028031_1_2394

51. 3-Hydroxyoctodecanoyl-ACP:NADP+ oxidoreductase, EC 1.1.1.100
   H+ + NADPH + 3-Oxooctodecanoyl-ACP <-> NADP + 3-Hydroxyoctodecanoyl-ACP  (cytosol)
   Genes: AP028031_1_2394

52. acyl-[acyl-carrier-protein]:NAD+ oxidoreductase, EC 1.3.1.9
   H+ + NADH + trans-2,3-Dehydroacyl-[acyl-carrier protein] -> NAD + Acyl-[acyl-carrier protein]  (cytosol)
   Genes: AP028031_1_1612

53. (3R)-3-Hydroxypalmitoyl-[acyl-carrier protein] hydro-lyase, EC 4.2.1.59
   R-3-hydroxypalmitoyl-acyl-carrierprotein- <-> H2O + 2-Hexadecenoyl-[acyl-carrier protein]  (cytosol)

54. rxn07579, EC 1.3.1.9
   H+ + NADH + (2E)-Octadecenoyl-[acp] -> NAD + Stearoyl-[acyl-carrier protein]  (cytosol)
   Genes: AP028031_1_1612

55. 3-oxoacyl-[acyl-carrier-protein] synthase (n-C12:1), EC 2.3.1.179, 2.3.1.41
   H+ + Malonyl-acyl-carrierprotein- + cis-dec-3-enoyl-[acyl-carrier protein] -> CO2 + ACP + 3-oxo-cis-dodec-5-enoyl-[acyl-carrier protein]  (cytosol)
   Genes: AP028031_1_2393

56. 3-oxoacyl-[acyl-carrier-protein] reductase (n-C12:1), EC 1.1.1.100
   H+ + NADPH + 3-oxo-cis-dodec-5-enoyl-[acyl-carrier protein] <-> NADP + (R)-3-hydroxy-cis-dodec-5-enoyl-[acyl-carrier protein]  (cytosol)
   Genes: AP028031_1_2394

57. 3-hydroxyacyl-[acyl-carrier-protein] dehydratase (n-C12:1), EC 4.2.1.59
   (R)-3-hydroxy-cis-dodec-5-enoyl-[acyl-carrier protein] -> H2O + trans-3-cis-5-dodecenoyl-[acyl-carrier protein]  (cytosol)

58. enoyl-[acyl-carrier-protein] reductase (NADH) (n-C12:1), EC 1.3.1.9
   H+ + NADH + trans-3-cis-5-dodecenoyl-[acyl-carrier protein] <-> NAD + cis-dodec-5-enoyl-[acyl-carrier protein]  (cytosol)
   Genes: AP028031_1_1612

59. 3-oxoacyl-[acyl-carrier-protein] synthase (n-C14:1), EC 2.3.1.179, 2.3.1.41
   H+ + Malonyl-acyl-carrierprotein- + cis-dodec-5-enoyl-[acyl-carrier protein] -> CO2 + ACP + 3-oxo-cis-myristol-7-eoyl-[acyl-carrier protein]  (cytosol)
   Genes: AP028031_1_2393

60. 3-oxoacyl-[acyl-carrier-protein] reductase (n-C14:1), EC 1.1.1.100
   H+ + NADPH + 3-oxo-cis-myristol-7-eoyl-[acyl-carrier protein] <-> NADP + (R)-3-hydroxy-cis-myristol-7-eoyl-[acyl-carrier protein]  (cytosol)
   Genes: AP028031_1_2394

61. 3-hydroxyacyl-[acyl-carrier-protein] dehydratase (n-C14:1), EC 4.2.1.59
   (R)-3-hydroxy-cis-myristol-7-eoyl-[acyl-carrier protein] -> H2O + trans-3-cis-7-myristoleoyl-[acyl-carrier protein]  (cytosol)

62. enoyl-[acyl-carrier-protein] reductase (NADH) (n-C14:1), EC 1.3.1.9
   H+ + NADH + trans-3-cis-7-myristoleoyl-[acyl-carrier protein] <-> NAD + Tetradecenoyl-ACP  (cytosol)
   Genes: AP028031_1_1612

63. 3-oxoacyl-[acyl-carrier-protein] synthase (n-C16:1), EC 2.3.1.179, 2.3.1.41
   H+ + Malonyl-acyl-carrierprotein- + Tetradecenoyl-ACP -> CO2 + ACP + 3-oxo-cis-palm-9-eoyl-[acyl-carrier protein]  (cytosol)
   Genes: AP028031_1_2393

64. 3-oxoacyl-[acyl-carrier-protein] reductase (n-C16:1), EC 1.1.1.100
   H+ + NADPH + 3-oxo-cis-palm-9-eoyl-[acyl-carrier protein] <-> NADP + (R)-3-hydroxy-cis-palm-9-eoyl-[acyl-carrier protein]  (cytosol)
   Genes: AP028031_1_2394

65. 3-hydroxyacyl-[acyl-carrier-protein] dehydratase (n-C16:1), EC 4.2.1.59
   (R)-3-hydroxy-cis-palm-9-eoyl-[acyl-carrier protein] -> H2O + trans-3-cis-9-palmitoleoyl-[acyl-carrier protein]  (cytosol)

66. enoyl-[acyl-carrier-protein] reductase (NADH) (n-C16:1), EC 1.3.1.9
   H+ + NADH + trans-3-cis-9-palmitoleoyl-[acyl-carrier protein] <-> NAD + Hexadecenoyl-ACP  (cytosol)
   Genes: AP028031_1_1612

67. 3-oxoacyl-[acyl-carrier-protein] synthase (n-C18:1), EC 2.3.1.179, 2.3.1.41
   H+ + Malonyl-acyl-carrierprotein- + Hexadecenoyl-ACP -> CO2 + ACP + 3-oxo-cis-vacc-11-enoyl-[acyl-carrier protein]  (cytosol)
   Genes: AP028031_1_2393

68. 3-oxoacyl-[acyl-carrier-protein] reductase (n-C18:1), EC 1.1.1.100
   H+ + NADPH + 3-oxo-cis-vacc-11-enoyl-[acyl-carrier protein] <-> NADP + (R)-3-hydroxy-cis-vacc-11-enoyl-[acyl-carrier protein]  (cytosol)
   Genes: AP028031_1_2394

69. 3-hydroxyacyl-[acyl-carrier-protein] dehydratase (n-C18:1), EC 4.2.1.59
   (R)-3-hydroxy-cis-vacc-11-enoyl-[acyl-carrier protein] -> H2O + trans-3-cis-11-vacceoyl-[acyl-carrier protein]  (cytosol)

70. enoyl-[acyl-carrier-protein] reductase (NADH) (n-C18:1), EC 1.3.1.9
   H+ + NADH + trans-3-cis-11-vacceoyl-[acyl-carrier protein] <-> NAD + Octadecenoyl-ACP  (cytosol)
   Genes: AP028031_1_1612

71. b-ketoacyl synthetase (Iso-C14:0), EC 2.3.1.179, 2.3.1.41
   12 H+ + 8 NADPH + 4 Malonyl-acyl-carrierprotein- + Iso-C6:0 ACP -> 4 H2O + 4 CO2 + 8 NADP + 4 ACP + Iso-C14:0 ACP  (cytosol)
   Genes: AP028031_1_2393

72. b-ketoacyl synthetase (Iso-C15:0), EC 2.3.1.179, 2.3.1.41
   12 H+ + 8 NADPH + 4 Malonyl-acyl-carrierprotein- + Iso-C7:0 ACP -> 4 H2O + 4 CO2 + 8 NADP + 4 ACP + iso-C15:0 ACP  (cytosol)
   Genes: AP028031_1_2393

73. b-ketoacyl synthetase (C15:0), EC 2.3.1.179, 2.3.1.41
   15 H+ + 10 NADPH + 5 Malonyl-acyl-carrierprotein- + Fatty Acid (n-C5:0 ACP) -> 5 H2O + 5 CO2 + 10 NADP + 5 ACP + pentadecanoyl-ACP (n-C15:0ACP)  (cytosol)
   Genes: AP028031_1_2393

74. b-ketoacyl synthetase (Iso-C16:0), EC 2.3.1.179, 2.3.1.41
   15 H+ + 10 NADPH + 5 Malonyl-acyl-carrierprotein- + Iso-C6:0 ACP -> 5 H2O + 5 CO2 + 10 NADP + 5 ACP + Iso-C16:0 ACP  (cytosol)
   Genes: AP028031_1_2393

75. b-ketoacyl synthetase (C17:0), EC 2.3.1.179, 2.3.1.41
   18 H+ + 12 NADPH + 6 Malonyl-acyl-carrierprotein- + Fatty Acid (n-C5:0 ACP) -> 6 H2O + 6 CO2 + 12 NADP + 6 ACP + heptadecanoyl-ACP (n-C17:0ACP)  (cytosol)
   Genes: AP028031_1_2393